Gut microbiome atlas model msp_0610: Lipopolysaccharide biosynthesis
Organism: Fusobacterium nucleatum subsp. animalis (metagenomic species pangenome msp_0610)
15 reactions.
The model file names no subsystems; reactions are grouped by the subsystem or pathway that their identifiers have in BiGG, VMH, KEGG or MetaCyc, so a group may be only a fragment of its pathway.

1. 2-Dehydro-3-deoxy-D-octonate-8-phosphate, EC 2.5.1.55, 4.1.2.16
   H2O + Phosphoenolpyruvate + D-Arabinose5-phosphate → Phosphate + H+ + 3-Deoxy-D-manno-octulosonate8-phosphate  (cytosol)

2. 3-Deoxy-D-manno-octulosonate-8-phosphate 8-phosphohydrolase, EC 3.1.3.45
   H2O + 3-Deoxy-D-manno-octulosonate8-phosphate → Phosphate + H+ + KDO  (cytosol)

3. CTP:3-deoxy-D-manno-octulosonate cytidylyltransferase, EC 2.7.7.38
   CTP + KDO → PPi + CMP-KDO  (cytosol)

4. 3-deoxy-D-manno-octulosonic acid transferase, EC 2.-.-.-
   CMP-KDO + Lipid IV(A) ⇌ CMP + KDO-lipid IV(A)  (cytosol)

5. 3-deoxy-D-manno-octulosonic acid transferase, EC 2.-.-.-
   CMP-KDO + KDO-lipid IV(A) ⇌ CMP + kdo2-lipid iva  (cytosol)

6. Endotoxin Synthesis (lauroyl transferase), EC 2.3.1.-
   kdo2-lipid iva + Dodecanoyl-ACP → Lauroyl-KDO2-lipid IV(A) + ACP  (cytosol)

7. D-glycero-D-manno-hepose 1-phosphate adenyltransferase, EC 2.7.-.-, 2.7.7.-
   ATP + D-Glycero-D-manno-heptose1-phosphate ⇌ PPi + ADP-D-glycero-D-manno-heptose  (cytosol)

8. ADP-D-glycero-D-manno-heptose 6-epimerase, EC 5.1.3.20
   ADP-D-glycero-D-manno-heptose ⇌ ADP-L-glycero-D-manno-heptose  (cytosol)

9. sedoheptulose 7-phosphate isomerase, EC 5.-.-.-
   Sedoheptulose7-phosphate ⇌ D-Glycero-D-manno-heptose7-phosphate  (cytosol)

10. D-glycero-D-manno-heptose 7-phosphate kinase, EC 2.7.-.-, 2.7.1.-
   ATP + D-Glycero-D-manno-heptose7-phosphate → ADP + D-Glycero-D-manno-heptose1-7-bisphosphate  (cytosol)

11. (R)-3-Hydroxytetradecanoly-[acyl-carrier-protein]:UDP-N-acetyl-, EC 2.3.1.129
   UDP-N-acetylglucosamine + HMA → UDP-3-O-(beta-hydroxymyristoyl)-N-acetylglucosamine + ACP  (cytosol)

12. UDP-3-O-acetylglucosamine deacetylase, EC 3.5.1.-
   H2O + UDP-3-O-(beta-hydroxymyristoyl)-N-acetylglucosamine → Acetate + UDP-3-O-(beta-hydroxymyristoyl)-D-glucosamine  (cytosol)

13. UDP-3-O-(3-hydroxymyristoyl)glucosamine acyltransferase, EC 2.3.1.-
   UDP-3-O-(beta-hydroxymyristoyl)-D-glucosamine + HMA → H+ + UDP-2,3-bis(3-hydroxytetradecanoyl)glucosamine + ACP  (cytosol)

14. UDP-2,3-bis(3-hydroxytetradecanoyl)-beta-D-glucosamine:2,3-bis-(3-, EC 2.4.1.182
   UDP-2,3-bis(3-hydroxytetradecanoyl)glucosamine + Lipid X ⇌ UDP + Lipid A disaccharide  (cytosol)

15. ATP:2,3,2',3'-tetrakis(3-hydroxytetradecanoyl)-D-glucosaminyl-beta-, EC 2.7.1.130
   ATP + Lipid A disaccharide → ADP + Lipid IV(A)  (cytosol)